Galactose metabolism in Fusobacterium nucleatum subsp. nucleatum ATCC 25586
Subsystem of AGORA 1.03 Fusobacterium nucleatum subsp. nucleatum ATCC 25586, a genome-scale metabolic model of Fusobacterium nucleatum subsp. nucleatum ATCC 25586. It holds 5 reactions and 7 genes.

1. 2-dehydro-3-deoxy-6-phosphogalactonate aldolase (DDPGALA), EC 4.1.2.21, 4.1.2.55
   2-Dehydro-3-deoxy-D-galactonate 6-phosphate ⇌ Glyceraldehyde 3-phosphate + pyruvate  (cytosol)
   Genes: g.191.peg.1958

2. Galactokinase (GALK)
   ATP + D-Galactose → ADP + (2R,3R,4S,5R,6R)-3,4,5-trihydroxy-6-(hydroxymethyl)oxan-2-yl phosphate + proton  (cytosol)
   Genes: g.191.peg.1518

3. Galactose-1-Phosphate Uridylyltransferase (GALT), EC 2.7.7.10, 2.7.7.64
   (2R,3R,4S,5R,6R)-3,4,5-trihydroxy-6-(hydroxymethyl)oxan-2-yl phosphate + proton + UTP ⇌ Diphosphate + UDP-D-galactose(2-)  (cytosol)
   Genes: g.191.peg.1536

4. UDPglucose 4-Epimerase (UDPG4E), EC 5.1.3.2
   UDPglucose ⇌ UDP-D-galactose(2-)  (cytosol)
   Genes: g.191.peg.1953 or g.191.peg.2048 or g.191.peg.60

5. UTP-Glucose-1-Phosphate Uridylyltransferase (GALU)
   D-Glucose 1-phosphate + proton + UTP ⇌ Diphosphate + UDPglucose  (cytosol)
   Genes: g.191.peg.66